Cardiolipin Biosynthesis CL(a-13:0/14:0/16:0/25:0) (SMP0230572)

Organism: Homo sapiens
Category: Metabolite Pathway / Metabolic

Description:
Cardiolipin (CL) is an important component of the inner mitochondrial membrane where it constitutes about 20% of the total lipid composition. It is essential for the optimal function of numerous enzymes that are involved in mitochondrial energy metabolism (Wikipedia). Cardiolipin biosynthesis occurs mainly in the mitochondria, but there also exists an alternative synthesis route for CDP-diacylglycerol that takes place in the endoplasmic reticulum. This second route may supplement this pathway. All membrane-localized enzymes are coloured dark green in the image. First, dihydroxyacetone phosphate (or glycerone phosphate) from glycolysis is used by the cytosolic enzyme glycerol-3-phosphate dehydrogenase [NAD(+)] to synthesize sn-glycerol 3-phosphate. Second, the mitochondrial outer membrane enzyme glycerol-3-phosphate acyltransferase esterifies an acyl-group to the sn-1 position of sn-glycerol 3-phosphate to form 1-acyl-sn-glycerol 3-phosphate (lysophosphatidic acid or LPA). Third, the enzyme 1-acyl-sn-glycerol-3-phosphate acyltransferase converts LPA into phosphatidic acid (PA or 1,2-diacyl-sn-glycerol 3-phosphate) by esterifying an acyl-group to the sn-2 position of the glycerol backbone. PA is then transferred to the inner mitochondrial membrane to continue cardiolipin synthesis. Fourth, magnesium-dependent phosphatidate cytidylyltransferase catalyzes the conversion of PA into CDP-diacylglycerol. Fifth, CDP-diacylglycerol--glycerol-3-phosphate 3-phosphatidyltransferase synthesizes phosphatidylglycerophosphate (PGP). Sixth, phosphatidylglycerophosphatase and protein-tyrosine phosphatase dephosphorylates PGP to form phosphatidylglycerol (PG). Last, cardiolipin synthase catalyzes the synthesis of cardiolipin by transferring a phosphatidyl group from a second CDP-diacylglycerol to PG. It requires a divalent metal cation cofactor.

Reactions among these elements:
1. Dihydroxyacetone phosphate + NADH => Glycerol 3-phosphate + NAD; catalyst: Glycerol-3-phosphate dehydrogenase [NAD(+)], cytoplasmic (GPD1)
2. Anteisotridecanoyl-CoA + Glycerol 3-phosphate => Coenzyme A + LysoPA(a-13:0/0:0); catalyst: Glycerol-3-phosphate acyltransferase (GPAM)

Proteins:
Glycerol-3-phosphate dehydrogenase [NAD(+)], cytoplasmic (GPD1, P21695); 1-Acyl-sn-glycerol-3-phosphate acyltransferase epsilon (AGPAT5, Q9NUQ2); Phosphatidate cytidylyltransferase 2 (CDS2, O95674); CDP-diacylglycerol--glycerol-3-phosphate 3-phosphatidyltransferase, mitochondrial (PGS1, Q32NB8); Phosphatidylglycerophosphatase and protein-tyrosine phosphatase 1 (PTPMT1, Q8WUK0); Cardiolipin synthase (CRLS1, Q9UJA2); Glycerol-3-phosphate acyltransferase

Genes in the diagram:
GPAM

Metabolites:
Anteisotridecanoyl-CoA; CDP-DG(16:0/25:0); Coenzyme A; Cytidine monophosphate; Cytidine triphosphate; Dihydroxyacetone phosphate; Glycerol 3-phosphate; Hydrogen Ion; LysoPA(a-13:0/0:0); NAD; NADH; PG(16:0/16:0); Phosphate; Pyrophosphate; Tetradecanoyl-CoA ; Water

References:
PMID 16678169, PMID 21173190, PMID 22409430, PMID 18238778, PMID 16460752, PMID 24549054, PMID 7772607, PMID 14702039, PMID 17974005